D-Glutamine and D-glutamate metabolism in Bifidobacterium reuteri
Subsystem of 983706.0 (lanl/friendlyNets), a genome-scale metabolic model of Bifidobacterium reuteri. It holds 3 reactions and 3 genes.
The model file names no subsystems; reactions are grouped by the subsystem or pathway that their identifiers have in BiGG, VMH, KEGG or MetaCyc, so a group may be only a fragment of its pathway.

reaction | equation | compartment | EC | gene rule | PMID
rxn02286_c0: UDP-N-acetylmuramate:L-alanine ligase (ADP-forming) | UDP-MurNAc + ATP + L-Alanine => UDP-N-acetylmuramoyl-L-alanine + ADP + Phosphate + H+ | cytosol | 6.3.2.8 | WP_140462455.1 | -
rxn02008_c0: UDP-N-acetylmuramoyl-L-alanine:D-glutamate ligase(ADP-forming) | D-Glutamate + ATP + UDP-N-acetylmuramoyl-L-alanine => ADP + Phosphate + H+ + UDP-N-acetylmuramoyl-L-alanyl-D-glutamate | cytosol | 6.3.2.9 | WP_044088779.1 | -
rxn00193_c0: glutamate racemase | L-Glutamate <=> D-Glutamate | cytosol | 5.1.1.3 | WP_044090025.1 | -

Genes: WP_140462455.1, WP_044088779.1, WP_044090025.1